Cardiolipin Biosynthesis CL(14:0/16:0/14:0/20:3(11Z,14Z,17Z)) (PW201362)

Organism: Homo sapiens
Category: Metabolic

Description
Cardiolipin (CL) is an important component of the inner mitochondrial membrane where it constitutes about 20% of the total lipid composition. It is essential for the optimal function of numerous enzymes that are involved in mitochondrial energy metabolism (Wikipedia). Cardiolipin biosynthesis occurs mainly in the mitochondria, but there also exists an alternative synthesis route for CDP-diacylglycerol that takes place in the endoplasmic reticulum. This second route may supplement this pathway. All membrane-localized enzymes are coloured dark green in the image. First, dihydroxyacetone phosphate (or glycerone phosphate) from glycolysis is used by the cytosolic enzyme glycerol-3-phosphate dehydrogenase [NAD(+)] to synthesize sn-glycerol 3-phosphate. Second, the mitochondrial outer membrane enzyme glycerol-3-phosphate acyltransferase esterifies an acyl-group to the sn-1 position of sn-glycerol 3-phosphate to form 1-acyl-sn-glycerol 3-phosphate (lysophosphatidic acid or LPA). Third, the enzyme 1-acyl-sn-glycerol-3-phosphate acyltransferase converts LPA into phosphatidic acid (PA or 1,2-diacyl-sn-glycerol 3-phosphate) by esterifying an acyl-group to the sn-2 position of the glycerol backbone. PA is then transferred to the inner mitochondrial membrane to continue cardiolipin synthesis. Fourth, magnesium-dependent phosphatidate cytidylyltransferase catalyzes the conversion of PA into CDP-diacylglycerol. Fifth, CDP-diacylglycerol--glycerol-3-phosphate 3-phosphatidyltransferase synthesizes phosphatidylglycerophosphate (PGP). Sixth, phosphatidylglycerophosphatase and protein-tyrosine phosphatase dephosphorylates PGP to form phosphatidylglycerol (PG). Last, cardiolipin synthase catalyzes the synthesis of cardiolipin by transferring a phosphatidyl group from a second CDP-diacylglycerol to PG. It requires a divalent metal cation cofactor.

Proteins
Glycerol-3-phosphate dehydrogenase [NAD(+)], cytoplasmic (GPD1, P21695); 1-Acyl-sn-glycerol-3-phosphate acyltransferase epsilon (AGPAT5, Q9NUQ2); Phosphatidate cytidylyltransferase 2 (CDS2, O95674); CDP-diacylglycerol--glycerol-3-phosphate 3-phosphatidyltransferase, mitochondrial (PGS1, Q32NB8); Phosphatidylglycerophosphatase and protein-tyrosine phosphatase 1 (PTPMT1, Q8WUK0); Cardiolipin synthase (CRLS1, Q9UJA2); Glycerol-3-phosphate acyltransferase

Genes in the diagram
GPAM

Metabolites
CDP-DG(14:0/16:0); Coenzyme A; Cytidine monophosphate; Cytidine triphosphate; Dihydroxyacetone phosphate; Glycerol 3-phosphate; Hydrogen Ion; LysoPA(14:0/0:0); NAD; NADH; PA(14:0/16:0); PG(16:0/16:0); PGP(14:0/16:0); Phosphate; Pyrophosphate; Tetradecanoyl-CoA ; Water

Reactions among these elements
1. Dihydroxyacetone phosphate + NADH => Glycerol 3-phosphate + NAD; catalyst: Glycerol-3-phosphate dehydrogenase [NAD(+)], cytoplasmic (GPD1)
2. CDP-DG(14:0/16:0) + Glycerol 3-phosphate => PGP(14:0/16:0) + Cytidine monophosphate; catalyst: CDP-diacylglycerol--glycerol-3-phosphate 3-phosphatidyltransferase, mitochondrial
3. Tetradecanoyl-CoA  + Glycerol 3-phosphate => Coenzyme A + LysoPA(14:0/0:0); catalyst: Glycerol-3-phosphate acyltransferase (GPAM), glycerol-3-phosphate acyltransferase

References
PMID 16678169, PMID 21173190, PMID 22409430, PMID 18238778